output_orthofinder_from_ec042 (PaulineGHG/aucomana): glycerol degradation to butanol
Organism: an organism or community that the file does not name
6 reactions and 9 genes.

1. enolase (2PGADEHYDRAT-RXN)
   2-phospho-D-glycerate ⇌ H2O + phosphoenolpyruvate  (cytosol)
   Genes: c3344

2. pyruvate kinase I (PEPDEPHOS-RXN)
   phosphoenolpyruvate + ADP + H+ → pyruvate + ATP  (cytosol)
   Genes: (c2268) or (c2071)

3. phosphoglycerate mutase 2 (3PGAREARR-RXN)
   2-phospho-D-glycerate ⇌ 3-phospho-D-glycerate  (cytosol)
   Genes: (c4438) or (c5482)

4. phosphoglycerate kinase (PHOSGLYPHOS-RXN)
   3-phospho-D-glycerate + ATP ⇌ 3-phospho-D-glyceroyl phosphate + ADP  (cytosol)
   Genes: c3504

5. glyceraldehyde-3-phosphate dehydrogenase C (GAPOXNPHOSPHN-RXN)
   D-glyceraldehyde 3-phosphate + phosphate + NAD+ ⇌ H+ + 3-phospho-D-glyceroyl phosphate + NADH  (cytosol)
   Genes: (c1843) or (c2184)

6. triosephosphate isomerase (TRIOSEPISOMERIZATION-RXN)
   D-glyceraldehyde 3-phosphate ⇌ glycerone phosphate  (cytosol)
   Genes: c4871